Glycine, serine, alanine, and threonine metabolism in Escherichia coli p0305293 12
Subsystem of AGORA2 Escherichia coli p0305293 12, a genome-scale metabolic model of Escherichia coli p0305293 12, version 2.01. It holds 21 reactions and 26 genes.

- ammonioacetone + Water + O2 => Hydrogen peroxide + methylglyoxal + Ammonium in the cytosol. Aminoacetone:Oxygen Oxidoreductase (Deaminating) (Flavin-Containing) (EC 1.4.3.21, 1.4.3.4, 1.4.3.6), encoded by ECP030529312_RS09510. Rhea 28189; KEGG R02529; MetaNetX MNXR95149.
- L-aspartate + ATP => 4-Phospho-L-aspartate + ADP in the cytosol. aspartate kinase, irreversible, encoded by 1116100.3.4624.peg or 1116100.3.4700.peg or 1116100.3.5177.peg.
- L-Aspartate 4-semialdehyde + Nicotinamide adenine dinucleotide phosphate + hydrogenphosphate <=> 4-Phospho-L-aspartate + proton + Nicotinamide adenine dinucleotide phosphate - reduced in the cytosol. aspartate-semialdehyde dehydrogenase (EC 1.2.1.11), encoded by 1116100.3.2896_2.peg or 1116100.3.4107_2.peg. MetaNetX MNXR832.
- Choline + Nicotinamide adenine dinucleotide => betaine aldehyde + proton + Nicotinamide adenine dinucleotide - reduced in the cytosol. choline dehydrogenase (EC 1.1.1.-, 1.1.1.1), encoded by ECP030529312_RS03275. Rhea 33054; KEGG R08557; MetaNetX MNXR96697.
- betaine aldehyde + Water + Nicotinamide adenine dinucleotide => glycine betaine + 2 proton + Nicotinamide adenine dinucleotide - reduced in the cytosol. betaine-aldehyde dehydrogenase (EC 1.2.1.8), encoded by ECP030529312_RS03280. Rhea 15308; KEGG R02565; MetaNetX MNXR96237.
- betaine aldehyde + Water + Nicotinamide adenine dinucleotide phosphate => glycine betaine + 2 proton + Nicotinamide adenine dinucleotide phosphate - reduced in the cytosol. betaine-aldehyde dehydrogenase (EC 1.2.1.8), encoded by ECP030529312_RS03280. Rhea 30070; KEGG R02566; MetaNetX MNXR96238.
- L-homoserine + Nicotinamide adenine dinucleotide <=> L-Aspartate 4-semialdehyde + proton + Nicotinamide adenine dinucleotide - reduced in the cytosol. homoserine dehydrogenase (NADH) (EC 1.1.1.3), encoded by 1116100.3.4624_1.peg or 1116100.3.5177_1.peg. MetaNetX MNXR3044.
- L-homoserine + Nicotinamide adenine dinucleotide phosphate <=> L-Aspartate 4-semialdehyde + proton + Nicotinamide adenine dinucleotide phosphate - reduced in the cytosol. homoserine dehydrogenase (NADPH) (EC 1.1.1.3), encoded by 1116100.3.4624.peg or 1116100.3.5177.peg. MetaNetX MNXR3045.
- ATP + L-homoserine => ADP + proton + O-phosphonato-L-homoserine(2-) in the cytosol. homoserine kinase (EC 2.7.1.39), encoded by 1116100.3.5178_6.peg. Rhea 13988; KEGG R01771; MetaNetX MNXR100737.
- Water + O-phosphonato-L-homoserine(2-) => hydrogenphosphate + L-threonine in the cytosol. Threonine Synthase (EC 4.2.3.1), encoded by 1116100.3.5179.peg. KEGG R01466; MetaNetX MNXR104846.
- L-threonine => Acetaldehyde + Glycine in the cytosol. Threonine aldolase, encoded by 1116100.3.1279.peg.
- Glycine + proton + Lipoylprotein => S-Aminomethyldihydrolipoylprotein + Carbon dioxide in the cytosol. glycine-cleavage complex (EC 1.4.4.2), encoded by ECP030529312_RS17635. MetaNetX MNXR55549.
- S-Aminomethyldihydrolipoylprotein + 5,6,7,8-Tetrahydrofolate => Dihydrolipolprotein + 5,10-Methylenetetrahydrofolate + Ammonium in the cytosol. glycine cleavage complex (EC 2.1.2.10), encoded by ECP030529312_RS17640 and ECP030529312_RS17645. MetaNetX MNXR82977.
- Dihydrolipolprotein + Nicotinamide adenine dinucleotide => proton + Lipoylprotein + Nicotinamide adenine dinucleotide - reduced in the cytosol. glycine-cleavage complex (EC 1.8.1.4), encoded by ECP030529312_RS02335 or (ECP030529312_RS17640 and ECP030529312_RS17635) or (ECP030529312_RS17640 and unknown genes. MetaNetX MNXR2572.
- L-serine + 5,6,7,8-Tetrahydrofolate <=> Glycine + Water + 5,10-Methylenetetrahydrofolate in the cytosol. Glycine Hydroxymethyltransferase, Reversible (EC 2.1.2.1), encoded by 1116100.3.3116.peg. Rhea 15484; KEGG R00945; MetaNetX MNXR100142.
- Acetyl-CoA + Glycine <=> L-2-amino-3-oxobutanoic acid + Coenzyme A in the cytosol. glycine C-acetyltransferase (EC 2.3.1.29), encoded by 1116100.3.3693_5.peg or 1116100.3.4278_4.peg. MetaNetX MNXR69171.
- Nicotinamide adenine dinucleotide + L-threonine => L-2-amino-3-oxobutanoic acid + proton + Nicotinamide adenine dinucleotide - reduced in the cytosol. L-threonine dehydrogenase (EC 1.1.1.103), encoded by 1116100.3.4277.peg. MetaNetX MNXR69968.
- L-threonine => 2-Oxobutanoate + Ammonium in the cytosol. L-Threonine Deaminase (EC 4.3.1.19), encoded by 1116100.3.3836_2.peg or 1116100.3.4447_3.peg. KEGG R00996; MetaNetX MNXR104714.
- 3-phosphonatooxypyruvate(3-) + L-glutamate => 2-Oxoglutarate + O-Phospho-L-serine in the cytosol. Phosphoserine Transaminase (EC 2.6.1.52), encoded by 1116100.3.1317_2.peg. Rhea 14332; KEGG R04173; MetaNetX MNXR103225.
- Water + O-Phospho-L-serine => hydrogenphosphate + L-serine in the cytosol. Phosphoserine Phosphatase (L-Serine) (EC 3.1.3.3), encoded by 1116100.3.5157_4.peg. Rhea 21211; KEGG R00582; MetaNetX MNXR103260.
- D-serine => Ammonium + Pyruvate in the cytosol. d_Serine deaminase (EC 4.3.1.18), encoded by ECP030529312_RS14780. MetaNetX MNXR84189.

Genes: ECP030529312_RS09510, 1116100.3.2896_2.peg, 1116100.3.4107_2.peg, 1116100.3.4624.peg, 1116100.3.4700.peg, 1116100.3.5177.peg, ECP030529312_RS03280, ECP030529312_RS03275, ECP030529312_RS17635, ECP030529312_RS17640, ECP030529312_RS17645, ECP030529312_RS02335, 1116100.3.3116.peg, 1116100.3.3693_5.peg, 1116100.3.4278_4.peg, 1116100.3.4624_1.peg, 1116100.3.5177_1.peg, 1116100.3.5178_6.peg, 1116100.3.1317_2.peg, 1116100.3.5157_4.peg, ECP030529312_RS14780, 1116100.3.1279.peg, 1116100.3.4277.peg, 1116100.3.3836_2.peg, 1116100.3.4447_3.peg, 1116100.3.5179.peg